SRR9220429.asm1 (Gibbons-Lab/2021_microbiome_course_data): Stickland Reaction
Organism: an organism or community that the file does not name
4 reactions and 4 genes.
The model file names no subsystems; reactions are grouped by the subsystem or pathway that their identifiers have in BiGG, VMH, KEGG or MetaCyc, so a group may be only a fragment of its pathway.

reaction | equation | compartment | EC | gene rule | PMID
ILETA2: Branched-chain-amino-acid transaminase | (S)-3-Methyl-2-oxopentanoate + L-Glutamate ⇌ 2-Oxoglutarate + L-Isoleucine | cytosol | - | k141_1210_3 or k141_1626_7 | -
ALATA_D: D-alanine transaminase | 2-Oxoglutarate + D-Alanine ⇌ D-Glutamate + Pyruvate | cytosol | 2.6.1.21 | k141_1626_7 or k141_2007_73 | -
OIVD2E | (S)-3-Methyl-2-oxopentanoate + CoA + 4 H+ + NAD+ → CO2 + 2-methylbutanoyl-CoA + NADH | cytosol | - | - | -
VOR2bE | 3-Methyl-2-oxobutanoate + CoA + Oxidized ferredoxin → CO2 + Reduced ferredoxin + H+ + Isobutyryl-CoA | cytosol | - | k141_3207_1 | -

Genes: k141_1626_7, k141_2007_73, k141_1210_3, k141_3207_1